Organism: Bos taurus
Category: Metabolic

Description
A triglyceride (TG, triacylglycerol, TAG, or triacylglyceride) is an ester derived from glycerol and three fatty acids. Triglycerides are the main constituents of body fat in humans and other animals, as well as vegetable fat. They are also present in the blood to enable the bidirectional transference of adipose fat and blood glucose from the liver, and are a major component of human skin oils (Wikipedia). De novo biosynthesis of triglycerides is also known as the phosphatidic acid pathway, and it is mainly associated with the liver and adipose tissue. All membrane-localized enzymes are coloured dark green in the image. First, dihydroxyacetone phosphate (or glycerone phosphate) from glycolysis is used by the cytosolic enzyme glycerol-3-phosphate dehydrogenase [NAD(+)] to synthesize sn-glycerol 3-phosphate. Second, the mitochondrial outer membrane enzyme glycerol-3-phosphate acyltransferase esterifies an acyl-group to the sn-1 position of sn-glycerol 3-phosphate to form 1-acyl-sn-glycerol 3-phosphate (lysophosphatidic acid or LPA). The next three steps are localized to the endoplasmic reticulum membrane. The enzyme 1-acyl-sn-glycerol-3-phosphate acyltransferase converts LPA into phosphatidic acid (1,2-diacyl-sn-glycerol 3-phosphate) by esterifying an acyl-group to the sn-2 position of the glycerol backbone. Next, magnesium-dependent phosphatidate phosphatase catalyzes the conversion of phosphatidic acid into diacylglycerol. Last, the enzyme diacylglycerol O-acyltransferase synthesizes triacylglycerol from diacylglycerol and a fatty acyl-CoA.

Proteins
Glycerol-3-phosphate dehydrogenase [NAD(+)], cytoplasmic (GPD1, Q5EA88); Dihydroxyacetone phosphate acyltransferase (GNPAT, A4IF87); Lipin 1 (LPIN1, E1BPE8); Diacylglycerol O-acyltransferase 1 (DGAT1, Q8MK44); 1-acyl-sn-glycerol-3-phosphate acyltransferase alpha (AGPAT1, Q95JH2)

Metabolites
Coenzyme A; DG(18:1(9Z)/18:1(9Z)/0:0); Dihomo-gamma-Linolenoyl-CoA; Dihydroxyacetone phosphate; Glycerol 3-phosphate; Hydrogen Ion; LPA(18:1(9Z)/0:0); NAD; NADH; Oleoyl-CoA; PA(18:1(9Z)/18:1(9Z)); Phosphate; TG(18:1(9Z)/18:1(9Z)/20:3(8Z,11Z,14Z))[iso3]; Water

Reactions and transport
1. NADH + Dihydroxyacetone phosphate + Hydrogen Ion => NAD + Glycerol 3-phosphate; catalysed by Glycerol-3-phosphate dehydrogenase [NAD(+)], cytoplasmic (GPD1)
2. Oleoyl-CoA + Glycerol 3-phosphate => Coenzyme A + LPA(18:1(9Z)/0:0); catalysed by Dihydroxyacetone phosphate acyltransferase (GNPAT)
3. Transport: LPA(18:1(9Z)/0:0) [Mitochondrial Outer Membrane] => LPA(18:1(9Z)/0:0) [Endoplasmic Reticulum Membrane]
4. LPA(18:1(9Z)/0:0) + Oleoyl-CoA => Coenzyme A + PA(18:1(9Z)/18:1(9Z)); catalysed by 1-acyl-sn-glycerol-3-phosphate acyltransferase alpha (AGPAT1)
5. Water + PA(18:1(9Z)/18:1(9Z)) => DG(18:1(9Z)/18:1(9Z)/0:0) + Phosphate; catalysed by Lipin 1 (LPIN1)
6. DG(18:1(9Z)/18:1(9Z)/0:0) + Dihomo-gamma-Linolenoyl-CoA => Coenzyme A + TG(18:1(9Z)/18:1(9Z)/20:3(8Z,11Z,14Z))[iso3]; catalysed by Diacylglycerol O-acyltransferase 1 (DGAT1)

Linked pathways
Glycolysis via Dihydroxyacetone phosphate

Pathway: De Novo Triacylglycerol Biosynthesis TG(18:1(9Z)/18:1(9Z)/20:3(8Z,11Z,14Z)) (SMP0075135, PW076151)